One subsystem of Path2Models BMID000000141143, a genome-scale metabolic model of Salmonella typhimurium (strain LT2 / SGSC1412 / ATCC 700720): 28 reactions and 28 genes.
The model assigns no subsystems; reactions are grouped by the KEGG pathway of their KEGG reaction, so a group may be only a fragment of its pathway. Arrows are two-way because the pipeline did not curate directions.

1. dihydrofolate:NAD+ oxidoreductase, EC 1.5.1.3
   H(+) + NADH(2-) + folate <=> dihydrofolate(2-) + NAD(+)  (intracellular)
   Genes: folA [STM0087]
   KEGG R02235

2. 5,6,7,8-tetrahydrofolate:NAD+ oxidoreductase, EC 1.5.1.3
   H(+) + NADH(2-) + dihydrofolate(2-) <=> (6S)-5,6,7,8-tetrahydrofolate + NAD(+)  (intracellular)
   Genes: folA [STM0087]
   KEGG R00936

3. 5,6,7,8-tetrahydrofolate:NAD+ oxidoreductase, EC 1.5.1.3
   2 H(+) + 2 NADH(2-) + folate <=> (6S)-5,6,7,8-tetrahydrofolate + 2 NAD(+)  (intracellular)
   Genes: folA [STM0087]
   KEGG R00937

4. 5,6,7,8-tetrahydrofolate:NADP+ oxidoreductase, EC 1.5.1.3
   H(+) + dihydrofolate(2-) + NADPH <=> NADP(+) + (6S)-5,6,7,8-tetrahydrofolate  (intracellular)
   Genes: folA [STM0087] or MetaCyc_GH9O_111_MONOMER
   KEGG R00939

5. dihydrofolate:NADP+ oxidoreductase, EC 1.5.1.3
   H(+) + NADPH + folate <=> dihydrofolate(2-) + NADP(+)  (intracellular)
   Genes: folA [STM0087]
   KEGG R02236

6. 7,8-dihydropteroate:L-glutamate ligase (ADP-forming), EC 6.3.2.12, 6.3.2.17
   H(+) + dihydrofolate(2-) + ADP + phosphate <=> ATP + L-glutamate + 7,8-dihydropteroate  (intracellular)
   Genes: folC [STM2365] or MetaCyc_GH9O_603_MONOMER
   KEGG R02237

7. 2-amino-4-hydroxy-6-hydroxymethyl-7,8-dihydropteridine-diphosphate:4-aminobenzoate 2-amino-4-hydroxydihydropteridine-6-methenyltransferase, EC 2.5.1.15
   2-Amino-4-hydroxy-6-hydroxymethyl-7,8-dihydropteridine diphosphate + 4-aminobenzoate <=> diphosphate(3-) + 7,8-dihydropteroate  (intracellular)
   Genes: folP [STM3295] or MetaCyc_GH9O_4099_MONOMER
   KEGG R03067

8. 2-amino-4-hydroxy-6-hydroxymethyl-7,8-dihydropteridine:4-aminobenzoate 2-amino-4-hydroxydihydropteridine-6-methenyltransferase, EC 2.5.1.15
   H2O + 7,8-dihydropteroate <=> 4-aminobenzoate + 2-amino-6-(hydroxymethyl)-7,8-dihydropteridin-4-ol  (intracellular)
   Genes: folP [STM3295]
   KEGG R03066

9. ATP:2-amino-4-hydroxy-6-hydroxymethyl-7,8-dihydropteridine 6'-pyrophosphotransferase, EC 2.7.6.3
   H(+) + 2-Amino-4-hydroxy-6-hydroxymethyl-7,8-dihydropteridine diphosphate + AMP <=> ATP + 2-amino-6-(hydroxymethyl)-7,8-dihydropteridin-4-ol  (intracellular)
   Genes: folK [STM0183]
   KEGG R03503

10. 2-amino-4-hydroxy-6-(D-erythro-1,2,3-trihydroxypropyl)-7,8-dihydropteridine glycolaldehyde-lyase, EC 4.1.2.25
   7,8-dihydroneopterin <=> glycolaldehyde + 2-amino-6-(hydroxymethyl)-7,8-dihydropteridin-4-ol  (intracellular)
   Genes: folB [STM3206] or MetaCyc_GH9O_3991_MONOMER
   KEGG R03504

11. 4-amino-4-deoxychorismate pyruvate-lyase, EC 4.1.3.38
   H(+) + pyruvate + 4-aminobenzoate <=> 4-amino-4-deoxychorismate(1-)  (intracellular)
   Genes: pabC [STM1198] or MetaCyc_GH9O_2322_MONOMER
   KEGG R05553

12. chorismate:L-glutamine aminotransferase, EC 2.6.1.85
   chorismate(2-) + L-glutamine zwitterion <=> 4-amino-4-deoxychorismate(1-) + L-glutamate  (intracellular)
   Genes: pabB [STM1824] or pabA [STM3469] or MetaCyc_GH9O_515_MONOMER or MetaCyc_GH9O_1388_MONOMER or MetaCyc_GH9O_1518_MONOMER or MetaCyc_GH9O_4305_MONOMER
   KEGG R01716

13. Tetrahydrofolyl-[Glu](n):L-glutamate gamma-ligase (ADP-forming), EC 6.3.2.17
   Tetrahydrofolyl-[Glu](n) + ATP + L-glutamate <=> Tetrahydrofolyl-[Glu](n) + ADP + phosphate  (intracellular)
   Genes: folC [STM2365]
   KEGG R04241

14. Tetrahydrofolate:L-glutamate gamma-ligase (ADP-forming), EC 6.3.2.17
   ATP + (6S)-5,6,7,8-tetrahydrofolate + L-glutamate <=> a tetrahydrofolate-glutamate + ADP + phosphate  (intracellular)
   Genes: folC [STM2365]
   KEGG R00942

15. GTP 8,9-lyase (cyclic pyranopterin monophosphate-forming), EC 4.1.99.18
   H2O + GTP <=> diphosphate(3-) + cyclic pyranopterin monophosphate hydrate  (intracellular)
   Genes: moaA [STM0802] or moaC [STM0804]
   KEGG R09394

16. R09395
   cyclic pyranopterin monophosphate hydrate + 2 a sulfur acceptor <=> Molybdopterin  (intracellular)
   Genes: moaD [STM0805] or moaE [STM0806]
   KEGG R09395

17. R04638, EC 3.6.1.-, 3.6.1.n4
   H2O + 7,8-dihydroneopterin 3'-triphosphate(4-) <=> H(+) + diphosphate(3-) + 7,8-dihydroneopterin 3'-phosphate(2-)  (intracellular)
   Genes: MetaCyc_GH9O_1262_MONOMER
   KEGG R04638

18. R04621, EC 3.6.1.-
   phosphate + 7,8-dihydroneopterin <=> 7,8-dihydroneopterin 3'-phosphate(2-) + H2O  (intracellular)
   KEGG R04621

19. 5,6,7,8-tetrahydrofolate:NADP+ oxidoreductase, EC 1.5.1.3
   2 H(+) + 2 NADPH + folate <=> 2 NADP(+) + (6S)-5,6,7,8-tetrahydrofolate  (intracellular)
   Genes: folA [STM0087]
   KEGG R00940

20. 7-aminomethyl-7-carbaguanine:NADP+ oxidoreductase, EC 1.7.1.13
   3 H(+) + 7-cyano-7-deazaguanine + 2 NADPH <=> 7-ammoniomethyl-7-deazaguanine + 2 NADP(+)  (intracellular)
   Genes: yqcD [STM2968] or MetaCyc_GH9O_3681_MONOMER
   KEGG R07605

21. GTP 8,9-hydrolase, EC 3.5.4.16
   H(+) + H2O + GTP <=> Formamidopyrimidine nucleoside triphosphate  (intracellular)
   Genes: folE [STM2193]
   KEGG R00428

22. formamidopyrimidine nucleoside triphosphate amidohydrolase, EC 3.5.4.16
   H2O + Formamidopyrimidine nucleoside triphosphate <=> 2 H(+) + formate + triaminopyrimidine triphosphate  (intracellular)
   Genes: folE [STM2193]
   KEGG R05046

23. 2,5-Diaminopyrimidine nucleoside triphosphate mutase, EC 3.5.4.16
   H(+) + triaminopyrimidine triphosphate <=> 2,5-Diamino-6-(5'-triphosphoryl-3',4'-trihydroxy-2'-oxopentyl)- amino-4-oxopyrimidine  (intracellular)
   Genes: folE [STM2193]
   KEGG R05048

24. 2-Amino-4-hydroxy-6-(erythro-1,2,3-trihydroxypropyl) dihydropteridine triphosphate hydrolase, EC 3.5.4.16
   H(+) + H2O + 7,8-dihydroneopterin 3'-triphosphate(4-) <=> 2,5-Diamino-6-(5'-triphosphoryl-3',4'-trihydroxy-2'-oxopentyl)- amino-4-oxopyrimidine  (intracellular)
   Genes: folE [STM2193]
   KEGG R04639

25. 7-carboxy-7-carbaguanine:ammonia ligase (ADP-forming), EC 6.3.4.20
   H(+) + H2O + 7-cyano-7-deazaguanine + ADP + phosphate <=> NH4(+) + ATP + 7-carboxy-7-deazaguanine  (intracellular)
   Genes: ybaX [STM0455]
   KEGG R09978

26. 6-carboxy-5,6,7,8-tetrahydropterin ammonia-lyase, EC 4.3.99.3
   H(+) + 6-carboxy-5,6,7,8-tetrahydropterin <=> NH4(+) + 7-carboxy-7-deazaguanine  (intracellular)
   Genes: ygcF [STM2951]
   KEGG R10002

27. 2-amino-4-hydroxy-6-(erythro-1,2,3-trihydroxypropyl) dihydropteridine triphosphate lyase, EC 4.2.3.12
   H(+) + triphosphate(4-) + 6-pyruvoyl-5,6,7,8-tetrahydropterin <=> H(+) + 7,8-dihydroneopterin 3'-triphosphate(4-)  (intracellular)
   Genes: ptpS [STM2949]
   KEGG R04286

28. 7,8-dihydroneopterin 3'-triphosphate acetaldehyde-lyase (6-carboxy-5,6,7,8-tetrahydropterin and triphosphate-forming), EC 4.1.2.50
   H(+) + H2O + 7,8-dihydroneopterin 3'-triphosphate(4-) <=> 2 H(+) + 6-carboxy-5,6,7,8-tetrahydropterin + triphosphate(4-) + acetaldehyde  (intracellular)
   Genes: ptpS [STM2949]
   KEGG R09959

Genes: folA, MetaCyc_GH9O_111_MONOMER, pabB, pabA, MetaCyc_GH9O_515_MONOMER, MetaCyc_GH9O_1388_MONOMER, MetaCyc_GH9O_1518_MONOMER, MetaCyc_GH9O_4305_MONOMER, pabC, MetaCyc_GH9O_2322_MONOMER, folC, MetaCyc_GH9O_603_MONOMER, folP, MetaCyc_GH9O_4099_MONOMER, folK, folB, MetaCyc_GH9O_3991_MONOMER, folE, ptpS, moaA, moaC, moaD, moaE, ygcF, ybaX, yqcD, MetaCyc_GH9O_3681_MONOMER, MetaCyc_GH9O_1262_MONOMER

Subsystem: Folate biosynthesis